One subsystem of 90062.4 (emmamglass/PATHGENN), a genome-scale metabolic model of Leptospira interrogans serovar Icterohaemorrhagiae: 8 reactions and 13 genes.
The model file names no subsystems; reactions are grouped by the subsystem or pathway that their identifiers have in BiGG, VMH, KEGG or MetaCyc, so a group may be only a fragment of its pathway.
Gene identifiers with a prefix, such as lil:LA_3975, appear to be sequence matches in KEGG and can belong to other species.

- Acetylphosphate + H2O -> Acetate + Phosphate + H+ in the cytosol. Acylphosphatase (EC 3.6.1.7), encoded by lil:LA_3975.
- ATP + Acetate -> Acetyl adenylate + PPi in the cytosol. ATP:acetate adenylyltransferase (EC 6.2.1.1), encoded by lis:LIL_13507.
- CoA + Acetyl adenylate <-> AMP + Acetyl-CoA + H+ in the cytosol. Acetyl Adenylate:Coa Acetyltransferase (EC 6.2.1.1), encoded by lis:LIL_13507.
- (R)-S-Lactoylglutathione + H2O <-> D-Lactate + GSH + H+ in the cytosol. Glyoxalase Ii (EC 3.1.2.6), encoded by barb:AOA66_0944 or lil:LA_2116 or tni:TVNIR_1685 or ccl:Clocl_1669 or mew:MSWAN_2205.
- (R)-S-Lactoylglutathione <-> GSH + 2-Oxopropanal in the cytosol. (R)-S-Lactoylglutathione methylglyoxal-lyase (isomerizing) (EC 4.4.1.5), encoded by lic:LIC_12328 or bjs:MY9_2859.
- 2 Cytochrome c3+ + D-Lactate <-> Pyruvate + 2 H+ + 2 Cytochrome c2+ in the cytosol. (R)-Lactate:ferricytochrome-c 2-oxidoreductase (EC 1.1.2.4), encoded by rle:RL0959.
- NTP + Pyruvate <-> NDP + Phosphoenolpyruvate + H+ in the cytosol. NTP:pyruvate O2-phosphotransferase (EC 2.7.1.40), encoded by lil:LA_2924 or lil:LB_353.
- L-Malate + NADP <-> NADPH + CO2 + Pyruvate in the cytosol. Malate Dehydrogenase (Oxaloacetate Decarboxylating) (Nadp+) (EC 1.1.1.40), encoded by lic:LIC_10160.

Subsystem: Pyruvate metabolism